One subsystem of Model Exported from COBRA Toolbox (emilpaulitz/PCM), a genome-scale metabolic model of Arabidopsis thaliana: 5 reactions and 15 genes.

- NADP+ + 2-C-Methyl-D-erythritol_4-phosphate <-> NADPH + H+, proton + 1-Deoxy-D-xylulose_5-phosphate in the chloroplast. 1-deoxy-D-xylulose-5-phosphate_isomeroreductase (EC 1.1.1.267), encoded by LOC112276996 or LOC112285992.
- Pyruvate + H+, proton + Glyceraldehyde 3-phosphate -> CO2, carbon dioxide + 1-Deoxy-D-xylulose_5-phosphate in the chloroplast. 1-deoxy-D-xylulose-5-phosphate_synthase (EC 2.2.1.7), encoded by LOC112273705 or LOC112284415 or LOC112284739 or LOC112289028 or lcl_NC_037253.1_prot_XP_024380651.1_831 or lcl_NC_037254.1_prot_XP_024358572.1_2095 or lcl_NC_037259.1_prot_XP_024379950.1_749 or lcl_NC_037263.1_prot_XP_024389702.1_994 or lcl_NC_037263.1_prot_XP_024389703.1_996 or lcl_NC_037263.1_prot_XP_024389704.1_995.
- Cytidine triphosphate + H+, proton + 2-C-Methyl-D-erythritol_4-phosphate <-> Diphosphate, Pyrophosphate + 4-Cytidine_5-diphospho-2-C-methyl-D-erythritol in the chloroplast. 2-C-methyl-D-erythritol 4-phosphate cytidylyltransferase (EC 2.7.7.60), encoded by LOC112292781.
- Adenosine 5-triphosphate + 4-Cytidine_5-diphospho-2-C-methyl-D-erythritol -> Adenosine 5-diphosphate + H+, proton + 2-Phospho-4-cytidine_5-diphospho-2-C-methyl-D-erythritol in the chloroplast. CDP-ME_kinase (EC 2.7.1.148), encoded by LOC112277927.
- 2-Phospho-4-cytidine_5-diphospho-2-C-methyl-D-erythritol -> Cytidine 5-monophosphate + 2-C-Methyl-D-erythritol 2 4-cyclodiphosphate in the chloroplast. 2-Phospho-4-(cytidine 5'-diphospho)-2-C-methyl-D-erythritol CMP-lyase (cyclizing) (EC 4.6.1.12), encoded by LOC112280433.

Subsystem: MetaCyc:methylerythritol phosphate pathway I